One subsystem of Path2Models BMID000000141920, a genome-scale metabolic model of Salmonella typhimurium (strain 14028s / SGSC 2262): 51 reactions and 85 genes.
The model assigns no subsystems; reactions are grouped by the KEGG pathway of their KEGG reaction, so a group may be only a fragment of its pathway. Arrows are two-way because the pipeline did not curate directions.

1. GDP-L-fucose:NADP+ 4-oxidoreductase (3,5-epimerizing), EC 1.1.1.271
   H(+) + GDP-4-dehydro-6-deoxy-alpha-D-mannose(2-) + NADPH ⇌ GDP-beta-L-fucose(2-) + NADP(+)  (intracellular)
   Genes: STM14_2603

2. UDP-N-acetylmuramate:NADP+ oxidoreductase, EC 1.1.1.158
   H(+) + UDP-N-acetyl-3-O-(1-carboxylatovinyl)-alpha-D-glucosamine + NADPH ⇌ NADP(+) + UDP-N-acetyl-alpha-D-muramate  (intracellular)
   Genes: STM14_4973 or MetaCyc_GH9O_5114_MONOMER

3. CDP-abequose:NADP+ 4-oxidoreductase, EC 1.1.1.341, 4.2.1.-
   H(+) + CDP-4-dehydro-3,6-dideoxy-D-glucose(2-) + NADPH ⇌ CDP-alpha-D-abequose + NADP(+)  (intracellular)
   Genes: STM14_2583

4. CDP-4-dehydro-3,6-dideoxy-D-glucose:NADP+ 3-oxydoreductase, EC 1.17.1.1
   H(+) + CDP-4-dehydro-6-deoxy-D-glucose(2-) + NADPH ⇌ CDP-4-dehydro-3,6-dideoxy-D-glucose(2-) + H2O + NADP(+)  (intracellular)
   Genes: STM14_2584

5. CDP-4-dehydro-3,6-dideoxy-D-glucose:NAD+ 3-oxydoreductase, EC 1.17.1.1
   H(+) + NADH(2-) + CDP-4-dehydro-6-deoxy-D-glucose(2-) ⇌ CDP-4-dehydro-3,6-dideoxy-D-glucose(2-) + H2O + NAD(+)  (intracellular)
   Genes: STM14_2584

6. UDP-glucose:NAD+ 6-oxidoreductase, EC 1.1.1.22
   H2O + UDP-D-glucose(2-) + 2 NAD(+) ⇌ 3 H(+) + 2 NADH(2-) + UDP-alpha-D-glucuronate(3-)  (intracellular)
   Genes: STM14_2574

7. UDP-N-acetyl-D-mannosamine:NAD+ 1-oxidoreductase, EC 1.1.1.336
   H2O + 2 NAD(+) + UDP-N-acetyl-alpha-D-mannosamine ⇌ 3 H(+) + 2 NADH(2-) + UDP-N-acetyl-alpha-D-mannosaminouronate  (intracellular)
   Genes: STM14_4719

8. UDP-N-acetylmuramate:NADP+ oxidoreductase, EC 1.1.1.158
   H(+) + NADH(2-) + UDP-N-acetyl-3-O-(1-carboxylatovinyl)-alpha-D-glucosamine ⇌ UDP-N-acetyl-alpha-D-muramate + NAD(+)  (intracellular)
   Genes: STM14_4973

9. R07658, EC 1.1.1.305
   NAD(+) + UDP-alpha-D-glucuronate(3-) ⇌ NADH(2-) + CO(2) + UDP-beta-L-threo-pentopyranos-4-ulose(2-)  (intracellular)
   Genes: STM14_2837 or MetaCyc_GH9O_680_MONOMER

10. R07659, EC 2.6.1.87
   UDP-4-amino-4-deoxy-beta-L-arabinose + 2-oxoglutarate ⇌ UDP-beta-L-threo-pentopyranos-4-ulose(2-) + L-glutamate  (intracellular)
   Genes: STM14_2835 or MetaCyc_GH9O_682_MONOMER

11. L-glutamine:D-fructose-6-phosphate isomerase (deaminating), EC 2.6.1.16
   L-glutamine zwitterion + beta-D-fructofuranose 6-phosphate(2-) ⇌ 2-ammonio-2-deoxy-D-glucopyranose 6-phosphate(1-) + L-glutamate  (intracellular)
   Genes: STM14_4656 or STM14_0796 or STM14_1396 or MetaCyc_GH9O_4792_MONOMER

12. D-glucosamine-6-phosphate aminohydrolase (ketol isomerizing), EC 3.5.99.6
   H2O + 2-ammonio-2-deoxy-D-glucopyranose 6-phosphate(1-) ⇌ NH4(+) + beta-D-fructofuranose 6-phosphate(2-)  (intracellular)
   Genes: STM14_0796 or STM14_1396 or STM14_4656 or MetaCyc_GH9O_2855_MONOMER

13. alpha-D-Glucose 6-phosphate ketol-isomerase, EC 5.3.1.9
   beta-D-fructofuranose 6-phosphate(2-) ⇌ alpha-D-glucose 6-phosphate(2-)  (intracellular)
   Genes: STM14_3322 or STM14_5075 or MetaCyc_GH9O_5189_MONOMER

14. Protein-N(pai)-phosphohistidine:sugar N(pai)-phosphotransferase, EC 2.7.1.69
   2 H(+) + alpha-D-glucose 6-phosphate(2-) + Protein histidine ⇌ D-glucopyranose + Protein N(pi)-phospho-L-histidine  (intracellular)
   Genes: STM14_1377 or STM14_2991

15. Protein-N(pai)-phosphohistidine:sugar N(pai)-phosphotransferase, EC 2.7.1.69
   2 H(+) + D-mannopyranose 6-phosphate(2-) + Protein histidine ⇌ D-mannopyranose + Protein N(pi)-phospho-L-histidine  (intracellular)
   Genes: STM14_0670 or STM14_0671 or STM14_0672 or STM14_0673 or STM14_2212 or STM14_2213 or STM14_2214 or STM14_4545 or STM14_4546 or STM14_4547 or STM14_4548 or STM14_5449 or STM14_5450 or STM14_5451 or STM14_5452

16. Protein-N(pai)-phosphohistidine:sugar N(pai)-phosphotransferase, EC 2.7.1.69
   2 H(+) + N-acetyl-beta-muramate 6-phosphate + Protein histidine ⇌ N-acetylmuramate + Protein N(pi)-phospho-L-histidine  (intracellular)
   Genes: STM14_2991

17. Protein-N(pai)-phosphohistidine:sugar N(pai)-phosphotransferase, EC 2.7.1.69
   2 H(+) + N-acetyl-D-glucosamine 6-phosphate + Protein histidine ⇌ N-acetyl-D-glucosamine + Protein N(pi)-phospho-L-histidine  (intracellular)
   Genes: STM14_0798

18. D-Mannitol:NAD+ 2-oxidoreductase, EC 2.7.1.59
   H(+) + N-acetyl-D-glucosamine 6-phosphate + ADP ⇌ N-acetyl-D-glucosamine + ATP  (intracellular)
   Genes: STM14_1395

19. chitobiose N-acetylglucosaminohydrolase, EC 3.2.1.52
   N,N'-diacetylchitobiose + H2O ⇌ 2 N-acetyl-D-glucosamine  (intracellular)
   Genes: STM14_1383 or MetaCyc_GH9O_2310_MONOMER

20. ATP:D-mannose 6-phosphotransferase, EC 2.7.1.1, 2.7.1.7
   H(+) + D-mannopyranose 6-phosphate(2-) + ADP ⇌ D-mannopyranose + ATP  (intracellular)
   Genes: STM14_0670 or STM14_0671 or STM14_0672 or STM14_0673 or STM14_2212 or STM14_2213 or STM14_2214 or STM14_4545 or STM14_4546 or STM14_4547 or STM14_4548 or STM14_5449 or STM14_5450 or STM14_5451 or STM14_5452

21. alpha-D-Glucose 1-phosphate 1,6-phosphomutase, EC 5.4.2.10, 5.4.2.2, 5.4.2.5, 5.4.2.6, 5.4.2.8
   alpha-D-glucose 6-phosphate(2-) ⇌ alpha-D-glucose 1-phosphate(2-)  (intracellular)
   Genes: STM14_0815 or MetaCyc_GH9O_2836_MONOMER

22. UTP:alpha-D-glucose-1-phosphate uridylyltransferase, EC 2.7.7.9
   H(+) + diphosphate(3-) + UDP-D-glucose(2-) ⇌ H(+) + UTP (3-) + alpha-D-glucose 1-phosphate(2-)  (intracellular)
   Genes: STM14_2118 or STM14_2592 or MetaCyc_GH9O_930_MONOMER or MetaCyc_GH9O_1487_MONOMER

23. UDP-glucose:alpha-D-galactose-1-phosphate uridylyltransferase, EC 2.7.7.12
   alpha-D-galactose 1-phosphate(2-) + UDP-D-glucose(2-) ⇌ alpha-D-glucose 1-phosphate(2-) + UDP-alpha-D-galactose  (intracellular)
   Genes: STM14_0900 or MetaCyc_GH9O_2743_MONOMER

24. CTP:alpha-D-glucose-1-phosphate cytidylyltransferase, EC 2.7.7.33
   H(+) + diphosphate(3-) + CDP-D-glucose(2-) ⇌ H(+) + CTP(3-) + alpha-D-glucose 1-phosphate(2-)  (intracellular)
   Genes: STM14_2586

25. ATP:alpha-D-glucose-1-phosphate adenylyltransferase, EC 2.7.7.27
   H(+) + ATP + alpha-D-glucose 1-phosphate(2-) ⇌ diphosphate(3-) + ADP-D-glucose  (intracellular)
   Genes: STM14_4256 or MetaCyc_GH9O_4380_MONOMER

26. GTP:alpha-D-mannose-1-phosphate guanylyltransferase, EC 2.7.7.13
   H(+) + GTP + alpha-D-mannose 1-phosphate(2-) ⇌ diphosphate(3-) + GDP-alpha-D-mannose  (intracellular)
   Genes: STM14_2600 or MetaCyc_GH9O_923_MONOMER

27. GDP-mannose 4,6-hydro-lyase (GDP-4-dehydro-6-deoxy-D-mannose-forming), EC 4.2.1.47
   H2O + GDP-4-dehydro-6-deoxy-alpha-D-mannose(2-) ⇌ GDP-alpha-D-mannose  (intracellular)
   Genes: STM14_2604

28. GDP:D-mannose-1-phosphate guanylyltransferase, EC 2.7.7.22
   H(+) + GDP-alpha-D-mannose + phosphate ⇌ H(+) + GDP(2-) + alpha-D-mannose 1-phosphate(2-)  (intracellular)
   Genes: STM14_2600

29. D-mannose 6-phosphate 1,6-phosphomutase, EC 5.4.2.8
   alpha-D-mannose 1-phosphate(2-) ⇌ D-mannopyranose 6-phosphate(2-)  (intracellular)
   Genes: STM14_2577 or STM14_2598 or MetaCyc_GH9O_924_MONOMER

30. D-mannose-6-phosphate aldose-ketose-isomerase, EC 5.3.1.8
   beta-D-fructofuranose 6-phosphate(2-) ⇌ D-mannopyranose 6-phosphate(2-)  (intracellular)
   Genes: STM14_1769 or MetaCyc_GH9O_1849_MONOMER

31. UTP:N-acetyl-alpha-D-glucosamine-1-phosphate uridylyltransferase, EC 2.7.7.23
   H(+) + diphosphate(3-) + UDP-N-acetyl-alpha-D-glucosamine(2-) ⇌ H(+) + UTP (3-) + N-acetyl-alpha-D-glucosamine 1-phosphate(2-)  (intracellular)
   Genes: STM14_4657 or MetaCyc_GH9O_4793_MONOMER

32. Acetyl-CoA:D-glucosamine-1-phosphate N-acetyltransferase, EC 2.3.1.157
   H(+) + CoA + N-acetyl-alpha-D-glucosamine 1-phosphate(2-) ⇌ acetyl-CoA(4-) + alpha-D-glucosamine 1-phosphate(1-)  (intracellular)
   Genes: STM14_4657 or MetaCyc_GH9O_4793_MONOMER

33. acetyl-CoA:D-glucosamine-6-phosphate N-acetyltransferase, EC 2.3.1.4
   H(+) + CoA + N-acetyl-D-glucosamine 6-phosphate ⇌ acetyl-CoA(4-) + 2-ammonio-2-deoxy-D-glucopyranose 6-phosphate(1-)  (intracellular)
   Genes: STM14_0795

34. N-Acetyl-D-glucosamine-6-phosphate amidohydrolase, EC 3.5.1.25
   H2O + N-acetyl-D-glucosamine 6-phosphate ⇌ acetate + 2-ammonio-2-deoxy-D-glucopyranose 6-phosphate(1-)  (intracellular)
   Genes: STM14_0795 or MetaCyc_GH9O_2856_MONOMER

35. D-Glucosamine 1-phosphate 1,6-phosphomutase, EC 5.4.2.10, 5.4.2.2
   alpha-D-glucosamine 1-phosphate(1-) ⇌ 2-ammonio-2-deoxy-D-glucopyranose 6-phosphate(1-)  (intracellular)
   Genes: STM14_3977 or MetaCyc_GH9O_4098_MONOMER

36. UTP:alpha-D-galactose-1-phosphate uridylyltransferase, EC 2.7.7.10
   H(+) + diphosphate(3-) + UDP-alpha-D-galactose ⇌ H(+) + UTP (3-) + alpha-D-galactose 1-phosphate(2-)  (intracellular)
   Genes: STM14_0900 or MetaCyc_GH9O_2743_MONOMER

37. ATP:D-galactose 1-phosphotransferase, EC 2.7.1.6
   H(+) + alpha-D-galactose 1-phosphate(2-) + ADP ⇌ ATP + D-galactopyranose  (intracellular)
   Genes: STM14_0899

38. UDP-glucose 4-epimerase, EC 5.1.3.2
   UDP-D-glucose(2-) ⇌ UDP-alpha-D-galactose  (intracellular)
   Genes: STM14_0901 or MetaCyc_GH9O_2742_MONOMER

39. ATP:alpha-D-glucose 6-phosphotransferase, EC 2.7.1.1, 2.7.1.2
   H(+) + alpha-D-glucose 6-phosphate(2-) + ADP ⇌ ATP + alpha-D-glucose  (intracellular)
   Genes: STM14_2956

40. Polyphosphate:D-glucose 6-phosphotransferase, EC 2.7.1.63
   an oligophosphate + alpha-D-glucose ⇌ an oligophosphate + alpha-D-glucose 6-phosphate(2-)  (intracellular)
   Genes: STM14_2956

41. ATP:D-fructose 6-phosphotransferase, EC 2.7.1.1, 2.7.1.4
   H(+) + ADP + beta-D-fructofuranose 6-phosphate(2-) ⇌ beta-D-fructofuranose + ATP  (intracellular)
   Genes: STM14_0465 or STM14_4890

42. UDP-N-acetyl-D-glucosamine 2-epimerase, EC 3.2.1.-, 3.2.1.183, 5.1.3.14
   H2O + UDP-N-acetyl-alpha-D-glucosamine(2-) ⇌ H(+) + UDP + N-acetyl-alpha-D-mannosamine  (intracellular)
   Genes: STM14_4718

43. ATP:N-acyl-D-mannosamine 6-phosphotransferase, EC 2.7.1.59, 2.7.1.60
   H(+) + N-acetyl-D-mannosamine-6-phosphate + ADP ⇌ ATP + N-acetyl-alpha-D-mannosamine  (intracellular)
   Genes: STM14_4027

44. D-Mannitol:NAD+ 2-oxidoreductase, EC 4.1.3.3
   pyruvate + N-acetyl-alpha-D-mannosamine ⇌ N-acetylneuraminate  (intracellular)
   Genes: STM14_4030

45. R07660, EC 2.1.2.13
   H(+) + UDP-4-deoxy-4-formamido-beta-L-arabinose + (6S)-5,6,7,8-tetrahydrofolate ⇌ UDP-4-amino-4-deoxy-beta-L-arabinose + 10-formyltetrahydrofolate(2-)  (intracellular)
   Genes: STM14_2837 or MetaCyc_GH9O_680_MONOMER

46. UDP-4-deoxy-4-formamido-L-arabinose:undecaprenyl-phosphate 4-deoxy-4-formamido-L-arabinosyltransferase, EC 2.4.2.-, 2.7.8.30, 2.7.8.-
   UDP-4-deoxy-4-formamido-beta-L-arabinose + ditrans,octacis-undecaprenyl phosphate ⇌ 4-deoxy-4-formamido-alpha-L-arabinopyranosyl di-trans,octa-cis-undecaprenyl phosphate + UDP  (intracellular)
   Genes: STM14_2836

47. UDP-N-acetyl-D-glucosamine 2-epimerase, EC 5.1.3.14
   UDP-N-acetyl-alpha-D-glucosamine(2-) ⇌ UDP-N-acetyl-alpha-D-mannosamine  (intracellular)
   Genes: STM14_4718 or MetaCyc_GH9O_4855_MONOMER

48. Phosphoenolpyruvate:UDP-N-acetyl-D-glucosamine 1-carboxyvinyl-transferase, EC 2.5.1.7
   UDP-N-acetyl-alpha-D-glucosamine(2-) + phosphoenolpyruvate ⇌ UDP-N-acetyl-3-O-(1-carboxylatovinyl)-alpha-D-glucosamine + phosphate  (intracellular)
   Genes: STM14_3994 or MetaCyc_GH9O_4114_MONOMER

49. N-Acetyl-D-glucosamine 6-phosphate 2-epimerase, EC 5.1.3.9
   N-acetyl-D-glucosamine 6-phosphate ⇌ N-acetyl-D-mannosamine-6-phosphate  (intracellular)
   Genes: STM14_1290 or STM14_4028 or MetaCyc_GH9O_2408_MONOMER or MetaCyc_GH9O_4151_MONOMER

50. N-acetylmuramate 6-phosphate hydro-lyase (N-acetyl-D-glucosamine 6-phosphate forming), EC 4.2.1.126
   (R)-lactate + N-acetyl-D-glucosamine 6-phosphate ⇌ N-acetyl-beta-muramate 6-phosphate + H2O  (intracellular)
   Genes: STM14_3151 or MetaCyc_GH9O_353_MONOMER

51. CDPglucose 4,6-hydro-lyase, EC 4.2.1.45
   CDP-4-dehydro-6-deoxy-D-glucose(2-) + H2O ⇌ CDP-D-glucose(2-)  (intracellular)
   Genes: STM14_2585

Subsystem: Amino sugar and nucleotide sugar metabolism